Pathway: Biosynthesis of secondary metabolites - Helicobacter pylori oki673 (part 1 of 2)
KEGG pathway hpyg01110
Organism: Helicobacter pylori oki673 (Prokaryotes > Bacteria > Campylobacterota > Helicobacter)
The steps and any description are KEGG's general ones. This genome's genes are matched to them by orthology.
Only part of this genome's gene assignments is listed here.
Class: Pathway map

Heme biosynthesis, plants and bacteria, glutamate => heme (module M00121, complete in this genome)
(1) L-Glutamate <=> L-Glutamyl-tRNA(Glu). tRNA(Glu) + L-Glutamate + ATP <=> L-Glutamyl-tRNA(Glu) + Diphosphate + AMP (R05578, EC 6.1.1.17). Catalysed by glutamyl-tRNA synthetase: HPOKI673_02370.
(2) L-Glutamyl-tRNA(Glu) <=> (S)-4-Amino-5-oxopentanoate. L-Glutamyl-tRNA(Glu) + NADPH + H+ <=> (S)-4-Amino-5-oxopentanoate + tRNA(Glu) + NADP+ (R04109, EC 1.2.1.70). Catalysed by glutamyl-tRNA reductase: HPOKI673_01305.
(3) (S)-4-Amino-5-oxopentanoate <=> 5-Aminolevulinate. 5-Aminolevulinate <=> (S)-4-Amino-5-oxopentanoate (R02272, EC 5.4.3.8). Catalysed by glutamate-1-semialdehyde 2,1-aminomutase: HPOKI673_01645.
(4) 5-Aminolevulinate <=> Porphobilinogen. 2 5-Aminolevulinate <=> Porphobilinogen + 2 H2O (R00036, EC 4.2.1.24). Catalysed by porphobilinogen synthase: HPOKI673_00890.
(5) Porphobilinogen <=> Hydroxymethylbilane. 4 Porphobilinogen + H2O <=> Hydroxymethylbilane + 4 Ammonia (R00084, EC 2.5.1.61). Catalysed by hydroxymethylbilane synthase: HPOKI673_01295.
(6) Hydroxymethylbilane <=> Uroporphyrinogen III. Hydroxymethylbilane <=> Uroporphyrinogen III + H2O (R03165, EC 4.2.1.75). Catalysed by uroporphyrinogen-III synthase: HPOKI673_06140.
(7) Uroporphyrinogen III <=> Coproporphyrinogen III. Uroporphyrinogen III <=> Coproporphyrinogen III + 4 CO2 (R03197, EC 4.1.1.37). Catalysed by uroporphyrinogen decarboxylase: HPOKI673_03080.
(8) Coproporphyrinogen III <=> Protoporphyrinogen IX. Coproporphyrinogen III + 2 S-Adenosyl-L-methionine <=> Protoporphyrinogen IX + 2 CO2 + 2 L-Methionine + 2 5'-Deoxyadenosine (R06895, EC 1.3.98.3). Catalysed by oxygen-independent coproporphyrinogen III oxidase: HPOKI673_03380.
(9) Protoporphyrinogen IX => Protoporphyrin. Reaction R03222 or R09489 or R12605.
(10) Protoporphyrin <=> Heme. Protoporphyrin + Fe2+ <=> Heme + 2 H+ (R00310, EC 4.98.1.1). Catalysed by protoporphyrin/coproporphyrin ferrochelatase: HPOKI673_05345.

Shikimate pathway, phosphoenolpyruvate + erythrose-4P => chorismate (module M00022, complete in this genome)
(1) Phosphoenolpyruvate + D-Erythrose 4-phosphate <=> 2-Dehydro-3-deoxy-D-arabino-heptonate 7-phosphate. Phosphoenolpyruvate + D-Erythrose 4-phosphate + H2O <=> 2-Dehydro-3-deoxy-D-arabino-heptonate 7-phosphate + Orthophosphate (R01826, EC 2.5.1.54). Catalysed by 3-deoxy-7-phosphoheptulonate synthase: HPOKI673_00740.
(2) 2-Dehydro-3-deoxy-D-arabino-heptonate 7-phosphate <=> 3-Dehydroquinate. 2-Dehydro-3-deoxy-D-arabino-heptonate 7-phosphate <=> 3-Dehydroquinate + Orthophosphate (R03083, EC 4.2.3.4). Catalysed by 3-dehydroquinate synthase: HPOKI673_01530.
(3) 3-Dehydroquinate <=> 3-Dehydroshikimate. 3-Dehydroquinate <=> 3-Dehydroshikimate + H2O (R03084, EC 4.2.1.10). Catalysed by 3-dehydroquinate dehydratase II: HPOKI673_02145.
(4) 3-Dehydroshikimate <=> Shikimate. Shikimate + NADP+ <=> 3-Dehydroshikimate + NADPH + H+ (R02413, EC 1.1.1.25). Catalysed by shikimate dehydrogenase: HPOKI673_06285.
(5) Shikimate <=> Shikimate 3-phosphate. ATP + Shikimate <=> ADP + Shikimate 3-phosphate (R02412, EC 2.7.1.71). Catalysed by shikimate kinase: HPOKI673_00865.
(6) Shikimate 3-phosphate <=> 5-O-(1-Carboxyvinyl)-3-phosphoshikimate. Phosphoenolpyruvate + Shikimate 3-phosphate <=> Orthophosphate + 5-O-(1-Carboxyvinyl)-3-phosphoshikimate (R03460, EC 2.5.1.19). Catalysed by 3-phosphoshikimate 1-carboxyvinyltransferase: HPOKI673_05215.
(7) 5-O-(1-Carboxyvinyl)-3-phosphoshikimate <=> Chorismate. 5-O-(1-Carboxyvinyl)-3-phosphoshikimate <=> Chorismate + Orthophosphate (R01714, EC 4.2.3.5). Catalysed by chorismate synthase: HPOKI673_03370.

Tryptophan biosynthesis, chorismate => tryptophan (module M00023, complete in this genome)
(1) Chorismate <=> Anthranilate. Chorismate + Ammonia <=> Anthranilate + Pyruvate + H2O (R00985, EC 4.1.3.27). Catalysed by anthranilate synthase component I: HPOKI673_06450; anthranilate synthase component II: HPOKI673_06445. Alternatively: Chorismate + L-Glutamine <=> Anthranilate + Pyruvate + L-Glutamate (R00986, EC 4.1.3.27). Catalysed by anthranilate synthase component I: HPOKI673_06450; anthranilate synthase component II: HPOKI673_06445.
(2) Anthranilate <=> N-(5-Phospho-D-ribosyl)anthranilate. N-(5-Phospho-D-ribosyl)anthranilate + Diphosphate <=> Anthranilate + 5-Phospho-alpha-D-ribose 1-diphosphate (R01073, EC 2.4.2.18). Catalysed by anthranilate phosphoribosyltransferase: HPOKI673_06440.
(3) N-(5-Phospho-D-ribosyl)anthranilate <=> 1-(2-Carboxyphenylamino)-1-deoxy-D-ribulose 5-phosphate (R03509, EC 5.3.1.24). Catalysed by indole-3-glycerol phosphate synthase / phosphoribosylanthranilate isomerase: HPOKI673_06435.
(4) 1-(2-Carboxyphenylamino)-1-deoxy-D-ribulose 5-phosphate <=> Indoleglycerol phosphate. 1-(2-Carboxyphenylamino)-1-deoxy-D-ribulose 5-phosphate <=> Indoleglycerol phosphate + CO2 + H2O (R03508, EC 4.1.1.48). Catalysed by indole-3-glycerol phosphate synthase: HPOKI673_01495; indole-3-glycerol phosphate synthase / phosphoribosylanthranilate isomerase: HPOKI673_06435.
(5) Indoleglycerol phosphate <=> L-Tryptophan. L-Serine + Indoleglycerol phosphate <=> L-Tryptophan + D-Glyceraldehyde 3-phosphate + H2O (R02722, EC 4.2.1.20). Catalysed by tryptophan synthase alpha chain: HPOKI673_06425; tryptophan synthase beta chain: HPOKI673_06430.

Threonine biosynthesis, aspartate => homoserine => threonine (module M00018, complete in this genome)
(1) L-Aspartate <=> 4-Phospho-L-aspartate. ATP + L-Aspartate <=> ADP + 4-Phospho-L-aspartate (R00480, EC 2.7.2.4). Catalysed by aspartate kinase: HPOKI673_06165.
(2) 4-Phospho-L-aspartate <=> L-Aspartate 4-semialdehyde. L-Aspartate 4-semialdehyde + Orthophosphate + NADP+ <=> 4-Phospho-L-aspartate + NADPH + H+ (R02291, EC 1.2.1.11). Catalysed by aspartate-semialdehyde dehydrogenase: HPOKI673_05940.
(3) L-Aspartate 4-semialdehyde <=> L-Homoserine. L-Homoserine + NAD+ <=> L-Aspartate 4-semialdehyde + NADH + H+ (R01773, EC 1.1.1.3). Catalysed by homoserine dehydrogenase: HPOKI673_04180. Alternatively: L-Homoserine + NADP+ <=> L-Aspartate 4-semialdehyde + NADPH + H+ (R01775, EC 1.1.1.3). Catalysed by homoserine dehydrogenase: HPOKI673_04180.
(4) L-Homoserine <=> O-Phospho-L-homoserine. ATP + L-Homoserine <=> ADP + O-Phospho-L-homoserine (R01771, EC 2.7.1.39). Catalysed by homoserine kinase: HPOKI673_02090.
(5) O-Phospho-L-homoserine <=> L-Threonine. O-Phospho-L-homoserine + H2O <=> L-Threonine + Orthophosphate (R01466, EC 4.2.3.1). Catalysed by threonine synthase: HPOKI673_00570.

Cysteine biosynthesis, serine => cysteine (module M00021, complete in this genome)
(1) L-Serine <=> O-Acetyl-L-serine. L-Serine + Acetyl-CoA <=> O-Acetyl-L-serine + CoA (R00586, EC 2.3.1.30). Catalysed by serine O-acetyltransferase: HPOKI673_06075.
(2) O-Acetyl-L-serine + Hydrogen sulfide <=> L-Cysteine. O-Acetyl-L-serine + Hydrogen sulfide <=> L-Cysteine + Acetate (R00897, EC 2.5.1.47). Catalysed by cysteine synthase: HPOKI673_00615.

Riboflavin biosynthesis, plants and bacteria, GTP => riboflavin/FMN/FAD (module M00125, partly present)
(1) GTP <=> 2,5-Diamino-6-(5-phospho-D-ribosylamino)pyrimidin-4(3H)-one. GTP + 4 H2O <=> Formate + 2,5-Diamino-6-(5-phospho-D-ribosylamino)pyrimidin-4(3H)-one + 2 Orthophosphate (R00425, EC 3.5.4.25). Catalysed by GTP cyclohydrolase II: HPOKI673_04065; 3,4-dihydroxy 2-butanone 4-phosphate synthase / GTP cyclohydrolase II: HPOKI673_04075.
(2) 2,5-Diamino-6-(5-phospho-D-ribosylamino)pyrimidin-4(3H)-one <=> 5-Amino-6-(5'-phosphoribosylamino)uracil. 2,5-Diamino-6-(5-phospho-D-ribosylamino)pyrimidin-4(3H)-one + H2O <=> 5-Amino-6-(5'-phosphoribosylamino)uracil + Ammonia (R03459, EC 3.5.4.26). Catalysed by diaminohydroxyphosphoribosylaminopyrimidine deaminase / 5-amino-6-(5-phosphoribosylamino)uracil reductase: HPOKI673_07530.
(3) 5-Amino-6-(5'-phosphoribosylamino)uracil <=> 5-Amino-6-(5'-phospho-D-ribitylamino)uracil. 5-Amino-6-(5'-phospho-D-ribitylamino)uracil + NADP+ <=> 5-Amino-6-(5'-phosphoribosylamino)uracil + NADPH + H+ (R03458, EC 1.1.1.193). Catalysed by diaminohydroxyphosphoribosylaminopyrimidine deaminase / 5-amino-6-(5-phosphoribosylamino)uracil reductase: HPOKI673_07530.
(4) 5-Amino-6-(5'-phospho-D-ribitylamino)uracil <=> 5-Amino-6-(1-D-ribitylamino)uracil. Reaction R07280.
(5) New starting compound: D-Ribulose 5-phosphate <=> L-3,4-Dihydroxybutan-2-one 4-phosphate. D-Ribulose 5-phosphate <=> L-3,4-Dihydroxybutan-2-one 4-phosphate + Formate (R07281, EC 4.1.99.12). Catalysed by 3,4-dihydroxy 2-butanone 4-phosphate synthase / GTP cyclohydrolase II: HPOKI673_04075.
(6) 5-Amino-6-(1-D-ribitylamino)uracil + L-3,4-Dihydroxybutan-2-one 4-phosphate <=> 6,7-Dimethyl-8-(D-ribityl)lumazine. 5-Amino-6-(1-D-ribitylamino)uracil + L-3,4-Dihydroxybutan-2-one 4-phosphate <=> 6,7-Dimethyl-8-(D-ribityl)lumazine + 2 H2O + Orthophosphate (R04457, EC 2.5.1.78). Catalysed by 6,7-dimethyl-8-ribityllumazine synthase: ribH (HPOKI673_08045).
(7) 6,7-Dimethyl-8-(D-ribityl)lumazine <=> Riboflavin. 2 6,7-Dimethyl-8-(D-ribityl)lumazine <=> Riboflavin + 5-Amino-6-(1-D-ribitylamino)uracil (R00066, EC 2.5.1.9). Catalysed by riboflavin synthase: HPOKI673_00080.
(8) Riboflavin <=> FMN. ATP + Riboflavin <=> ADP + FMN (R00549, EC 2.7.1.26). Catalysed by riboflavin kinase / FMN adenylyltransferase: HPOKI673_01900.
(9) FMN <=> FAD. ATP + FMN <=> Diphosphate + FAD (R00161, EC 2.7.7.2). Catalysed by riboflavin kinase / FMN adenylyltransferase: HPOKI673_01900.

C5 isoprenoid biosynthesis, non-mevalonate pathway (module M00096, partly present)
(1) D-Glyceraldehyde 3-phosphate + Pyruvate <=> 1-Deoxy-D-xylulose 5-phosphate. Pyruvate + D-Glyceraldehyde 3-phosphate <=> 1-Deoxy-D-xylulose 5-phosphate + CO2 (R05636, EC 2.2.1.7). Catalysed by 1-deoxy-D-xylulose-5-phosphate synthase: HPOKI673_01855.
(2) 1-Deoxy-D-xylulose 5-phosphate <=> 2-C-Methyl-D-erythritol 4-phosphate. 2-C-Methyl-D-erythritol 4-phosphate + NADP+ <=> 1-Deoxy-D-xylulose 5-phosphate + NADPH + H+ (R05688, EC 1.1.1.267). Catalysed by 1-deoxy-D-xylulose-5-phosphate reductoisomerase: HPOKI673_01170.
(3) 2-C-Methyl-D-erythritol 4-phosphate <=> 4-(Cytidine 5'-diphospho)-2-C-methyl-D-erythritol. 2-C-Methyl-D-erythritol 4-phosphate + CTP <=> 4-(Cytidine 5'-diphospho)-2-C-methyl-D-erythritol + Diphosphate (R05633, EC 2.7.7.60). Catalysed by 2-C-methyl-D-erythritol 4-phosphate cytidylyltransferase / 2-C-methyl-D-erythritol 2,4-cyclodiphosphate synthase: HPOKI673_02240.
(4) 4-(Cytidine 5'-diphospho)-2-C-methyl-D-erythritol <=> 2-Phospho-4-(cytidine 5'-diphospho)-2-C-methyl-D-erythritol. 4-(Cytidine 5'-diphospho)-2-C-methyl-D-erythritol + ATP <=> 2-Phospho-4-(cytidine 5'-diphospho)-2-C-methyl-D-erythritol + ADP (R05634, EC 2.7.1.148). Catalysed by 4-diphosphocytidyl-2-C-methyl-D-erythritol kinase: HPOKI673_07205.
(5) 2-Phospho-4-(cytidine 5'-diphospho)-2-C-methyl-D-erythritol <=> 2-C-Methyl-D-erythritol 2,4-cyclodiphosphate. 2-Phospho-4-(cytidine 5'-diphospho)-2-C-methyl-D-erythritol <=> 2-C-Methyl-D-erythritol 2,4-cyclodiphosphate + CMP (R05637, EC 4.6.1.12). Catalysed by 2-C-methyl-D-erythritol 4-phosphate cytidylyltransferase / 2-C-methyl-D-erythritol 2,4-cyclodiphosphate synthase: HPOKI673_02240.
(6) 2-C-Methyl-D-erythritol 2,4-cyclodiphosphate <=> 1-Hydroxy-2-methyl-2-butenyl 4-diphosphate. 2-C-Methyl-D-erythritol 2,4-cyclodiphosphate + 2 Reduced ferredoxin <=> 1-Hydroxy-2-methyl-2-butenyl 4-diphosphate + H2O + 2 Oxidized ferredoxin (R08689, EC 1.17.7.1). Catalysed by (E)-4-hydroxy-3-methylbut-2-enyl-diphosphate synthase: HPOKI673_03180. Alternatively: 1-Hydroxy-2-methyl-2-butenyl 4-diphosphate + H2O + Oxidized flavodoxin <=> 2-C-Methyl-D-erythritol 2,4-cyclodiphosphate + Reduced flavodoxin (R10859, EC 1.17.7.3). Catalysed by (E)-4-hydroxy-3-methylbut-2-enyl-diphosphate synthase: HPOKI673_03180.
(7) 1-Hydroxy-2-methyl-2-butenyl 4-diphosphate <=> Isopentenyl diphosphate. 1-Hydroxy-2-methyl-2-butenyl 4-diphosphate + 2 Reduced ferredoxin + 2 H+ <=> Isopentenyl diphosphate + 2 Oxidized ferredoxin + H2O (R05884, EC 1.17.7.4). Catalysed by 4-hydroxy-3-methylbut-2-en-1-yl diphosphate reductase: HPOKI673_05220.
(8) Isopentenyl diphosphate <=> Dimethylallyl diphosphate. Reaction R01123.

Lysine biosynthesis, DAP aminotransferase pathway, aspartate => lysine (module M00527, partly present)
(1) L-Aspartate <=> 4-Phospho-L-aspartate. Reaction R00480 (HPOKI673_06165), as in step 1 of module M00018.
(2) 4-Phospho-L-aspartate <=> L-Aspartate 4-semialdehyde. Reaction R02291 (HPOKI673_05940), as in step 2 of module M00018.
(3) L-Aspartate 4-semialdehyde <=> (2S,4S)-4-Hydroxy-2,3,4,5-tetrahydrodipicolinate. L-Aspartate 4-semialdehyde + Pyruvate <=> (2S,4S)-4-Hydroxy-2,3,4,5-tetrahydrodipicolinate + H2O (R10147, EC 4.3.3.7). Catalysed by 4-hydroxy-tetrahydrodipicolinate synthase: HPOKI673_02270.
(4) (2S,4S)-4-Hydroxy-2,3,4,5-tetrahydrodipicolinate <=> 2,3,4,5-Tetrahydrodipicolinate. 2,3,4,5-Tetrahydrodipicolinate + NAD+ + H2O <=> (2S,4S)-4-Hydroxy-2,3,4,5-tetrahydrodipicolinate + NADH + H+ (R04198, EC 1.17.1.8). Catalysed by 4-hydroxy-tetrahydrodipicolinate reductase: HPOKI673_02740. Alternatively: 2,3,4,5-Tetrahydrodipicolinate + NADP+ + H2O <=> (2S,4S)-4-Hydroxy-2,3,4,5-tetrahydrodipicolinate + NADPH + H+ (R04199, EC 1.17.1.8). Catalysed by 4-hydroxy-tetrahydrodipicolinate reductase: HPOKI673_02740.
(5) 2,3,4,5-Tetrahydrodipicolinate <=> LL-2,6-Diaminoheptanedioate. Reaction R07613.
(6) LL-2,6-Diaminoheptanedioate <=> meso-2,6-Diaminoheptanedioate (R02735, EC 5.1.1.7). Catalysed by diaminopimelate epimerase: HPOKI673_02880.
(7) meso-2,6-Diaminoheptanedioate <=> L-Lysine. meso-2,6-Diaminoheptanedioate <=> L-Lysine + CO2 (R00451, EC 4.1.1.20). Catalysed by diaminopimelate decarboxylase: HPOKI673_01565.

Pantothenate biosynthesis, valine/L-aspartate => pantothenate (module M00119, partly present)
(1) L-Valine <=> 3-Methyl-2-oxobutanoic acid. L-Valine + 2-Oxoglutarate <=> 3-Methyl-2-oxobutanoic acid + L-Glutamate (R01214, EC 2.6.1.42). Catalysed by branched-chain amino acid aminotransferase: HPOKI673_07335.
(2) 3-Methyl-2-oxobutanoic acid <=> 2-Dehydropantoate. 5,10-Methylenetetrahydrofolate + 3-Methyl-2-oxobutanoic acid + H2O <=> Tetrahydrofolate + 2-Dehydropantoate (R01226, EC 2.1.2.11). Catalysed by 3-methyl-2-oxobutanoate hydroxymethyltransferase: HPOKI673_02050.
(3) 2-Dehydropantoate <=> (R)-Pantoate. Reaction R02472.
(4) New starting compound: L-Aspartate <=> beta-Alanine. L-Aspartate <=> beta-Alanine + CO2 (R00489, EC 4.1.1.11). Catalysed by aspartate 1-decarboxylase: HPOKI673_07850.
(5) (R)-Pantoate + beta-Alanine <=> Pantothenate. ATP + (R)-Pantoate + beta-Alanine <=> AMP + Diphosphate + Pantothenate (R02473, EC 6.3.2.1). Catalysed by pantoate--beta-alanine ligase: HPOKI673_08025.

C10-C20 isoprenoid biosynthesis, bacteria (module M00364, partly present)
(1) Dimethylallyl diphosphate + Isopentenyl diphosphate <=> Geranyl diphosphate. Dimethylallyl diphosphate + Isopentenyl diphosphate <=> Diphosphate + Geranyl diphosphate (R01658, EC 2.5.1.1). Catalysed by farnesyl diphosphate synthase: HPOKI673_04705.
(2) Geranyl diphosphate + Isopentenyl diphosphate <=> trans,trans-Farnesyl diphosphate. Geranyl diphosphate + Isopentenyl diphosphate <=> Diphosphate + trans,trans-Farnesyl diphosphate (R02003, EC 2.5.1.10). Catalysed by farnesyl diphosphate synthase: HPOKI673_04705.
(3) trans,trans-Farnesyl diphosphate + Isopentenyl diphosphate <=> Geranylgeranyl diphosphate. Reaction R02061.

Further reactions
  Acetyl-CoA <=> Acetoacetyl-CoA. 2 Acetyl-CoA <=> CoA + Acetoacetyl-CoA (R00238, EC 2.3.1.9). Catalysed by acetyl-CoA C-acetyltransferase: HPOKI673_03490.
  trans-Anhydromevalonate 5-phosphate <=> Isopentenyl phosphate. trans-Anhydromevalonate 5-phosphate <=> Isopentenyl phosphate + CO2 (R12895, EC 4.1.1.126). Catalysed by flavin prenyltransferase: HPOKI673_07375.
  (S)-3-Methyl-2-oxopentanoic acid <=> L-Isoleucine. L-Isoleucine + 2-Oxoglutarate <=> (S)-3-Methyl-2-oxopentanoic acid + L-Glutamate (R02199, EC 2.6.1.42). Catalysed by branched-chain amino acid aminotransferase: HPOKI673_07335.
  Glycolate + Oxygen <=> Glyoxylate + Hydrogen peroxide (R00475, EC 1.1.3.15). Catalysed by glycolate dehydrogenase FAD-linked subunit: HPOKI673_02735.
  Hydrogen peroxide <=> Oxygen. 2 Hydrogen peroxide <=> Oxygen + 2 H2O (R00009, EC 1.11.1.6). Catalysed by catalase: HPOKI673_02610, HPOKI673_04445.
  Glycine <=> L-Serine. 5,10-Methylenetetrahydrofolate + Glycine + H2O <=> Tetrahydrofolate + L-Serine (R00945, EC 2.1.2.1). Catalysed by glycine hydroxymethyltransferase: HPOKI673_01000.
  Demethylmenaquinol <=> Menaquinol. Demethylmenaquinol + S-Adenosyl-L-methionine <=> Menaquinol + S-Adenosyl-L-homocysteine (R09736, EC 2.1.1.163). Catalysed by demethylmenaquinone methyltransferase / 2-methoxy-6-polyprenyl-1,4-benzoquinol methylase: HPOKI673_07410.
  4-Hydroxybenzoate + all-trans-Polyprenyl diphosphate <=> 4-Hydroxy-3-polyprenylbenzoate. all-trans-Polyprenyl diphosphate + 4-Hydroxybenzoate <=> 4-Hydroxy-3-polyprenylbenzoate + Diphosphate (R05000, EC 2.5.1.39). Catalysed by 4-hydroxybenzoate polyprenyltransferase: HPOKI673_06870.
  4-Hydroxy-3-polyprenylbenzoate <=> 2-Polyprenylphenol. 2-Polyprenylphenol + CO2 <=> 4-Hydroxy-3-polyprenylbenzoate (R04985, EC 4.1.1.98). Catalysed by 4-hydroxy-3-polyprenylbenzoate decarboxylase: HPOKI673_05240; flavin prenyltransferase: HPOKI673_07375.
  2-Methoxy-6-all-trans-polyprenyl-1,4-benzoquinol <=> 5-Methoxy-2-methyl-3-(all-trans-polyprenyl)benzene-1,4-diol. S-Adenosyl-L-methionine + 2-Methoxy-6-all-trans-polyprenyl-1,4-benzoquinol <=> S-Adenosyl-L-homocysteine + 5-Methoxy-2-methyl-3-(all-trans-polyprenyl)benzene-1,4-diol (R09737, EC 2.1.1.201). Catalysed by demethylmenaquinone methyltransferase / 2-methoxy-6-polyprenyl-1,4-benzoquinol methylase: HPOKI673_07410.
  D-Mannose 6-phosphate <=> D-Mannose 1-phosphate (R01818, EC 5.4.2.8). Catalysed by phosphomannomutase / phosphoglucomutase: HPOKI673_06415.
  D-Mannose 1-phosphate <=> GDP-mannose. GTP + D-Mannose 1-phosphate <=> Diphosphate + GDP-mannose (R00885, EC 2.7.7.13). Catalysed by mannose-1-phosphate guanylyltransferase: HPOKI673_07810.
  Indoleglycerol phosphate <=> Indole. Indoleglycerol phosphate <=> Indole + D-Glyceraldehyde 3-phosphate (R02340, EC 4.2.1.20). Catalysed by tryptophan synthase alpha chain: HPOKI673_06425; tryptophan synthase beta chain: HPOKI673_06430.
  L-Methionine <=> S-Adenosyl-L-methionine. Orthophosphate + Diphosphate + S-Adenosyl-L-methionine <=> ATP + L-Methionine + H2O (R00177, EC 2.5.1.6). Catalysed by S-adenosylmethionine synthetase: HPOKI673_01060.
  Acetyl-CoA + Oxaloacetate <=> Citrate. Citrate + CoA <=> Acetyl-CoA + H2O + Oxaloacetate (R00351, EC 2.3.3.1). Catalysed by citrate synthase: gltA (HPOKI673_07890).
  Citrate <=> cis-Aconitate. Citrate <=> cis-Aconitate + H2O (R01325, EC 4.2.1.3). Catalysed by aconitate hydratase 2 / 2-methylisocitrate dehydratase: HPOKI673_03945.
  cis-Aconitate <=> Isocitrate. Isocitrate <=> cis-Aconitate + H2O (R01900, EC 4.2.1.3). Catalysed by aconitate hydratase 2 / 2-methylisocitrate dehydratase: HPOKI673_03945.
  Ammonia <=> L-Glutamine. ATP + L-Glutamate + Ammonia <=> ADP + Orthophosphate + L-Glutamine (R00253, EC 6.3.1.2). Catalysed by glutamine synthetase: glnA (HPOKI673_02755).
  L-Glutamine <=> Carbamoyl phosphate. 2 ATP + L-Glutamine + HCO3- + H2O <=> 2 ADP + Orthophosphate + L-Glutamate + Carbamoyl phosphate (R00575, EC 6.3.5.5). Catalysed by carbamoyl-phosphate synthase large subunit: HPOKI673_04655; carbamoyl-phosphate synthase small subunit: HPOKI673_06210.
  Chorismate <=> Prephenate (R01715, EC 5.4.99.5). Catalysed by chorismate mutase: HPOKI673_01570.
  Phenylpyruvate <=> L-Phenylalanine. L-Phenylalanine + 2-Oxoglutarate <=> Phenylpyruvate + L-Glutamate (R00694, EC 2.6.1.1). Catalysed by aspartate aminotransferase: HPOKI673_03410.
  trans,trans-Farnesyl diphosphate <=> di-trans,poly-cis-Undecaprenyl diphosphate. trans,trans-Farnesyl diphosphate + 8 Isopentenyl diphosphate <=> di-trans,poly-cis-Undecaprenyl diphosphate + 8 Diphosphate (R06447, EC 2.5.1.31). Catalysed by undecaprenyl diphosphate synthase: HPOKI673_06125.
  trans,trans-Farnesyl diphosphate <=> all-trans-Octaprenyl diphosphate. trans,trans-Farnesyl diphosphate + 5 Isopentenyl diphosphate <=> all-trans-Octaprenyl diphosphate + 5 Diphosphate (R09248, EC 2.5.1.90). Catalysed by octaprenyl-diphosphate synthase: HPOKI673_01310.
  Acetyl-CoA <=> Malonyl-CoA. ATP + Acetyl-CoA + HCO3- <=> ADP + Orthophosphate + Malonyl-CoA (R00742, EC 6.4.1.2). Catalysed by acetyl-CoA carboxylase, biotin carboxylase subunit: HPOKI673_05375; acetyl-CoA carboxylase carboxyl transferase subunit alpha: HPOKI673_02835; acetyl-CoA carboxylase carboxyl transferase subunit beta: HPOKI673_04835; acetyl-CoA carboxylase biotin carboxyl carrier protein: HPOKI673_05370.
